A KEGG organism pathway
Organism: Lactobacillus iners (Prokaryotes > Bacteria > Bacilli > Lactobacillus)
Projected from a reference pathway through KEGG orthologs, so not all of it need apply to this organism.

Reaction sequence 1:
1) Glycerone phosphate <=> D-Glyceraldehyde 3-phosphate. D-Glyceraldehyde 3-phosphate <=> Glycerone phosphate (R01015, EC 5.3.1.1). Catalysed by triosephosphate isomerase (TIM): GYK47_00290.
2) D-Glyceraldehyde 3-phosphate <=> 3-Phospho-D-glyceroyl phosphate. D-Glyceraldehyde 3-phosphate + Orthophosphate + NAD+ <=> 3-Phospho-D-glyceroyl phosphate + NADH + H+ (R01061, EC 1.2.1.12). Catalysed by glyceraldehyde 3-phosphate dehydrogenase (phosphorylating): gap (GYK47_00280).
3) 3-Phospho-D-glyceroyl phosphate <=> 3-Phospho-D-glycerate. ATP + 3-Phospho-D-glycerate <=> ADP + 3-Phospho-D-glyceroyl phosphate (R01512, EC 2.7.2.3). Catalysed by phosphoglycerate kinase: GYK47_00285.
4) 3-Phospho-D-glycerate <=> 2-Phospho-D-glycerate. 2-Phospho-D-glycerate <=> 3-Phospho-D-glycerate (R01518, EC 5.4.2.11). Catalysed by 2,3-bisphosphoglycerate-dependent phosphoglycerate mutase: GYK47_04915.
5) 2-Phospho-D-glycerate <=> Phosphoenolpyruvate. 2-Phospho-D-glycerate <=> Phosphoenolpyruvate + H2O (R00658, EC 4.2.1.11). Catalysed by enolase 1/2/3: eno (GYK47_00295), eno (GYK47_01690).
6) Phosphoenolpyruvate => Pyruvate. ATP + Pyruvate <=> ADP + Phosphoenolpyruvate (R00200, EC 2.7.1.40). Catalysed by pyruvate kinase: pyk (GYK47_02245).

Reaction sequence 2 (genes listed for only part of it):
1) D-Ribulose 5-phosphate + Formaldehyde <=> D-arabino-Hex-3-ulose 6-phosphate. Reaction R05338. No gene is listed for this step.
2) D-arabino-Hex-3-ulose 6-phosphate <=> D-Fructose 6-phosphate. Reaction R05339. No gene is listed for this step.
3) D-Fructose 6-phosphate <=> D-Fructose 1,6-bisphosphate. ATP + D-Fructose 6-phosphate <=> ADP + D-Fructose 1,6-bisphosphate (R00756, EC 2.7.1.11). Catalysed by 6-phosphofructokinase 1: pfkA (GYK47_02250).
4) D-Fructose 1,6-bisphosphate <=> D-Glyceraldehyde 3-phosphate. D-Fructose 1,6-bisphosphate <=> Glycerone phosphate + D-Glyceraldehyde 3-phosphate (R01068, EC 4.1.2.13). Catalysed by fructose-bisphosphate aldolase, class II: fba (GYK47_04315).

Further reactions:
  N-Acetyl-L-2-amino-6-oxopimelate => N6-Acetyl-LL-2,6-diaminoheptanedioate. N6-Acetyl-LL-2,6-diaminoheptanedioate + 2-Oxoglutarate <=> N-Acetyl-L-2-amino-6-oxopimelate + L-Glutamate (R04467, EC 2.6.1.-). Catalysed by aminotransferase: GYK47_06485.
  L-Methionine => S-Adenosyl-L-methionine. Orthophosphate + Diphosphate + S-Adenosyl-L-methionine <=> ATP + L-Methionine + H2O (R00177, EC 2.5.1.6). Catalysed by S-adenosylmethionine synthetase: GYK47_04440.
  S-Adenosyl-L-homocysteine => S-Ribosyl-L-homocysteine. S-Adenosyl-L-homocysteine + H2O <=> S-Ribosyl-L-homocysteine + Adenine (R00194, EC 3.2.2.9). Catalysed by adenosylhomocysteine nucleosidase: GYK47_02895.
  D-Xylulose 5-phosphate <=> D-Ribulose 5-phosphate. D-Ribulose 5-phosphate <=> D-Xylulose 5-phosphate (R01529, EC 5.1.3.1). Catalysed by ribulose-phosphate 3-epimerase: rpe (GYK47_01195).
  D-Ribulose 5-phosphate <=> D-Ribose 5-phosphate. D-Ribose 5-phosphate <=> D-Ribulose 5-phosphate (R01056, EC 5.3.1.6). Catalysed by ribose 5-phosphate isomerase A: rpiA (GYK47_01285).
  D-Ribose 5-phosphate => 5-Phospho-alpha-D-ribose 1-diphosphate. ATP + D-Ribose 5-phosphate <=> AMP + 5-Phospho-alpha-D-ribose 1-diphosphate (R01049, EC 2.7.6.1). Catalysed by ribose-phosphate pyrophosphokinase: prs (GYK47_05680), GYK47_05990.
  L-Aspartate => L-Asparagine. ATP + L-Aspartate + Ammonia <=> AMP + Diphosphate + L-Asparagine (R00483, EC 6.3.1.1). Catalysed by aspartate--ammonia ligase: GYK47_05110.
  L-Aspartate => L-Asparagine. ATP + L-Aspartate + L-Glutamine + H2O <=> AMP + Diphosphate + L-Asparagine + L-Glutamate (R00578, EC 6.3.5.4). Catalysed by asparagine synthase (glutamine-hydrolysing): asnB (GYK47_05860).
  L-Glutamate => L-Glutamine. ATP + L-Glutamate + Ammonia <=> ADP + Orthophosphate + L-Glutamine (R00253, EC 6.3.1.2). Catalysed by glutamine synthetase: glnA (GYK47_01650).
  L-Serine => Pyruvate. L-Serine <=> Pyruvate + Ammonia (R00220, EC 4.3.1.17). Catalysed by L-serine dehydratase: sdaAA (GYK47_02310), GYK47_02315.

Name of this pathway: Biosynthesis of amino acids - Lactobacillus iners
KEGG pathway lid01230
Class: Pathway map

This map presents a modular architecture of the biosynthesis pathways of twenty amino acids, which may be viewed as consisting of the core part and its extensions. The core part is the KEGG module for conversion of three-carbon compounds from glyceraldehyde-3P to pyruvate, together with the pathways around serine and glycine. This KEGG module is the most conserved one in the KEGG MODULE database and is found in almost all the completely sequenced genomes. The extensions are the pathways containing the reaction modules RM001, RM033, RM032, and RM002 for biosynthesis of branched-chain amino acids (left) and basic amino acids (bottom), and the pathways for biosynthesis of histidine and aromatic amino acids (top right). It is interesting to note that the so-called essential amino acids that cannot be synthesized in human and other organisms generally appear in these extensions. Furthermore, the bottom extension of basic amino acids appears to be most divergent containing multiple pathways for lysine biosynthesis and multiple gene sets for arginine biosynthesis.

Modules complete in this genome:
  Glycolysis, core module involving three-carbon compounds (M00002)
  PRPP biosynthesis, ribose-5P => PRPP (M00005)
